Pyruvate metabolism - Methanosarcina barkeri Fusaro
KEGG pathway mba00620
Organism: Methanosarcina barkeri Fusaro (Prokaryotes > Archaea > Methanobacteriota > Methanosarcina)
The steps and any description are KEGG's general ones. This genome's genes are matched to them by orthology.
Class: Metabolism > Carbohydrate metabolism

[Phosphate acetyltransferase-acetate kinase pathway, acetyl-CoA => acetate (module M00579, complete in this genome)]
(1) Acetyl-CoA <=> Acetyl phosphate. Acetyl-CoA + Orthophosphate <=> CoA + Acetyl phosphate (R00230, EC 2.3.1.8). Catalysed by phosphate acetyltransferase: Mbar_A1821.
(2) Acetyl phosphate <=> Acetate. ATP + Acetate <=> ADP + Acetyl phosphate (R00315, EC 2.7.2.1). Catalysed by acetate kinase: Mbar_A1820.

[CAM (Crassulacean acid metabolism), dark (module M00168, complete in this genome)]
(1) Phosphoenolpyruvate + CO2 => Oxaloacetate. Orthophosphate + Oxaloacetate <=> H2O + Phosphoenolpyruvate + CO2 (R00345, EC 4.1.1.31). Catalysed by phosphoenolpyruvate carboxylase: Mbar_A2632.
(2) Oxaloacetate <=> (S)-Malate. (S)-Malate + NAD+ <=> Oxaloacetate + NADH + H+ (R00342, EC 1.1.1.37). Catalysed by malate dehydrogenase: Mbar_A1748.

[Further reactions]
* Pyruvate <=> Acetyl-CoA. 2 Reduced ferredoxin + Acetyl-CoA + CO2 + 2 H+ <=> 2 Oxidized ferredoxin + Pyruvate + CoA (R01196, EC 1.2.7.1, 1.2.7.11). Catalysed by pyruvate ferredoxin oxidoreductase alpha subunit: Mbar_A1000; pyruvate ferredoxin oxidoreductase beta subunit: Mbar_A0999, Mbar_A3180; pyruvate ferredoxin oxidoreductase delta subunit: Mbar_A1001; pyruvate ferredoxin oxidoreductase gamma subunit: Mbar_A1002; 2-oxoglutarate/2-oxoacid ferredoxin oxidoreductase subunit alpha: Mbar_A2214; 2-oxoglutarate/2-oxoacid ferredoxin oxidoreductase subunit beta: Mbar_A2215.
* Pyruvate <=> Phosphoenolpyruvate. ATP + Pyruvate + Orthophosphate <=> AMP + Phosphoenolpyruvate + Diphosphate (R00206, EC 2.7.9.1). Catalysed by pyruvate, orthophosphate dikinase: Mbar_A1396.
* Pyruvate <=> Phosphoenolpyruvate. ATP + Pyruvate + H2O <=> AMP + Phosphoenolpyruvate + Orthophosphate (R00199, EC 2.7.9.2). Catalysed by pyruvate, water dikinase: Mbar_A2223, Mbar_A3094.
* Phosphoenolpyruvate => Pyruvate. ATP + Pyruvate <=> ADP + Phosphoenolpyruvate (R00200, EC 2.7.1.40). Catalysed by pyruvate kinase: Mbar_A0175.
* Acetyl phosphate => Acetate. Acetyl phosphate + H2O <=> Acetate + Orthophosphate (R00317, EC 3.6.1.7). Catalysed by acylphosphatase: Mbar_A3282.
* Acetate <=> Acetyl adenylate. ATP + Acetate <=> Diphosphate + Acetyl adenylate (R00316, EC 6.2.1.1). Catalysed by acetyl-CoA synthetase: Mbar_A2172.
* Acetyl adenylate <=> Acetyl-CoA. Acetyl adenylate + CoA <=> AMP + Acetyl-CoA (R00236, EC 6.2.1.1). Catalysed by acetyl-CoA synthetase: Mbar_A2172.
* Acetyl-CoA => Acetoacetyl-CoA. 2 Acetyl-CoA <=> CoA + Acetoacetyl-CoA (R00238, EC 2.3.1.9). Catalysed by acetyl-CoA C-acetyltransferase: Mbar_A0550.
* Acetyl-CoA => (R)-2-Hydroxybutane-1,2,4-tricarboxylate. Acetyl-CoA + H2O + 2-Oxoglutarate <=> (R)-2-Hydroxybutane-1,2,4-tricarboxylate + CoA (R00271, EC 2.3.3.14). Catalysed by homocitrate synthase NifV: Mbar_A2268, Mbar_A2269; methanogen homocitrate synthase: Mbar_A2192.
* (S)-Malate <=> Pyruvate. (S)-Malate + NAD+ <=> Pyruvate + CO2 + NADH + H+ (R00214, EC 1.1.1.38). Catalysed by malate dehydrogenase (oxaloacetate-decarboxylating): Mbar_A3045.
* Acetyl-CoA => alpha-Isopropylmalate. alpha-Isopropylmalate + CoA <=> Acetyl-CoA + 3-Methyl-2-oxobutanoic acid + H2O (R01213, EC 2.3.3.13). Catalysed by 2-isopropylmalate synthase: Mbar_A0942.
* Phosphoenolpyruvate => Pyruvate. Nucleoside triphosphate + Pyruvate <=> NDP + Phosphoenolpyruvate (R02320, EC 2.7.1.40). Catalysed by pyruvate kinase: Mbar_A0175.
* (S)-Malate <=> Fumarate. (S)-Malate <=> Fumarate + H2O (R01082, EC 4.2.1.2). Catalysed by fumarate hydratase subunit alpha: Mbar_A2418; fumarate hydratase subunit beta: Mbar_A2417; fumarate hydratase, class II: Mbar_A0425.
* (S)-Lactate <=> (R)-Lactate (R01450, EC 5.1.2.1). Catalysed by lactate racemase: Mbar_A3718, Mbar_A3719, Mbar_A3720.
* Ethanol <=> Acetaldehyde. Ethanol + NADP+ <=> Acetaldehyde + NADPH + H+ (R00746, EC 1.1.1.2). Catalysed by alcohol dehydrogenase (NADP+): Mbar_A0771.
* Ethanol <=> Acetaldehyde. Ethanol + NAD+ <=> Acetaldehyde + NADH + H+ (R00754, EC 1.1.1.1). Catalysed by alcohol dehydrogenase: Mbar_A0784.
* (R)-S-Lactoylglutathione => (R)-Lactate. (R)-S-Lactoylglutathione + H2O <=> Glutathione + (R)-Lactate (R01736, EC 3.1.2.6). Catalysed by hydroxyacylglutathione hydrolase: Mbar_A0944.

[Other genes on the map]
* Mbar_A1587: pyruvate carboxylase subunit
* Mbar_A1586: pyruvate carboxylase subunit
* Mbar_A2729: hydrolase

[Modules complete in this genome]
* Phosphate acetyltransferase-acetate kinase pathway, acetyl-CoA => acetate (M00579)
* CAM (Crassulacean acid metabolism), dark (M00168)
* Pyruvate oxidation, pyruvate => acetyl-CoA (M00307)
